fattyacidbiosynthesis in an organism or community that the file does not name
Subsystem of PlantCoreMetabolism v2.1.0 (corihart/Thesis_code), a genome-scale metabolic model of an organism or community that the file does not name. It holds 60 reactions.

1. RXN-9514:3-oxoacyl-[acyl-carrier protein] reductase, EC 1.1.1.100
   NADPH + Acetoacetyl_ACPs + H+ → NADP + Beta 3 hydroxybutyryl ACPs  (plastid)

2. 4.2.1.58-RXN:Crotonoyl-[acyl-carrier protein] hydratase
   Beta 3 hydroxybutyryl ACPs ⇌ Crotonyl_ACPs + H2O  (plastid)

3. RXN-9657:Enoyl-[acyl-carrier protein] reductase (NADH), EC 1.3.1.9
   NADH + Crotonyl_ACPs + H+ → Butanoyl_ACPs + NAD  (plastid)

4. RXN-9516:3-oxoacyl-[acyl-carrier protein] synthase, EC 2.3.1.41
   Butanoyl_ACPs + MALONYL_ACP + H+ → ACP + CARBON-DIOXIDE + 3 oxo hexanoyl ACPs  (plastid)

5. RXN-9518:3-oxoacyl-[acyl-carrier protein] reductase, EC 1.1.1.100
   NADPH + 3 oxo hexanoyl ACPs + H+ → NADP + R 3 hydroxyhexanoyl ACPs  (plastid)

6. RXN-9520:3-hydroxydecanoyl-[acyl-carrier protein] dehydratase, EC 4.2.1.59
   R 3 hydroxyhexanoyl ACPs → Hex 2 enoyl ACPs + H2O  (plastid)

7. RXN-9658:Enoyl-[acyl-carrier protein] reductase (NADPH, B-specific), EC 1.3.1.9
   NADH + Hex 2 enoyl ACPs + H+ → Hexanoyl_ACPs + NAD  (plastid)

8. RXN-9523:3-oxoacyl-[acyl-carrier protein] synthase, EC 2.3.1.41
   MALONYL_ACP + Hexanoyl_ACPs + H+ → ACP + 3 Oxo octanoyl ACPs + CARBON-DIOXIDE  (plastid)

9. RXN-9524:3-oxoacyl-[acyl-carrier protein] reductase, EC 1.1.1.100
   3 Oxo octanoyl ACPs + NADPH + H+ → NADP + 3 Hydroxy octanoyl ACPs  (plastid)

10. 4.2.1.59-RXN:3-hydroxyoctanoyl-[acyl-carrier protein] dehydratase
   3 Hydroxy octanoyl ACPs → 2 Octenoyl ACPs + H2O  (plastid)

11. RXN-9659:Enoyl-[acyl-carrier protein] reductase (NADPH, B-specific), EC 1.3.1.9
   2 Octenoyl ACPs + NADH + H+ → Octanoyl_ACPs + NAD  (plastid)

12. RXN-9527:3-oxoacyl-[acyl-carrier protein] synthase, EC 2.3.1.41
   Octanoyl_ACPs + MALONYL_ACP + H+ → 3 oxo decanoyl ACPs + CARBON-DIOXIDE + ACP  (plastid)

13. RXN-9528:3-oxoacyl-[acyl-carrier protein] reductase, EC 1.1.1.100
   NADPH + 3 oxo decanoyl ACPs + H+ → NADP + Beta hydroxydecanoyl ACPs  (plastid)

14. RXN-9655:NIL, EC 4.2.1.59
   Beta hydroxydecanoyl ACPs → Trans D2 decenoyl ACPs + H2O  (plastid)

15. RXN-9660:Enoyl-[acyl-carrier protein] reductase (NADPH, B-specific), EC 1.3.1.9
   Trans D2 decenoyl ACPs + NADH + H+ → Decanoyl_ACPs + NAD  (plastid)

16. RXN-9531:3-oxoacyl-[acyl-carrier protein] synthase, EC 2.3.1.41
   MALONYL_ACP + Decanoyl_ACPs + H+ → ACP + CARBON-DIOXIDE + 3 oxo dodecanoyl ACPs  (plastid)

17. RXN-9532:3-oxoacyl-[acyl-carrier protein] reductase, EC 1.1.1.100
   3 oxo dodecanoyl ACPs + NADPH + H+ → NADP + R 3 hydroxydodecanoyl ACPs  (plastid)

18. RXN-9533:3-hydroxyoctanoyl-[acyl-carrier protein] dehydratase, EC 4.2.1.59
   R 3 hydroxydodecanoyl ACPs → H2O + Dodec 2 enoyl ACPs  (plastid)

19. RXN-9661:Enoyl-[acyl-carrier protein] reductase (NADPH, B-specific), EC 1.3.1.9
   Dodec 2 enoyl ACPs + NADH + H+ → Dodecanoyl_ACPs + NAD  (plastid)

20. RXN-9535:3-oxoacyl-[acyl-carrier protein] synthase, EC 2.3.1.41
   MALONYL_ACP + Dodecanoyl_ACPs + H+ → ACP + 3 oxo myristoyl ACPs + CARBON-DIOXIDE  (plastid)

21. RXN-9536:3-oxoacyl-[acyl-carrier protein] reductase, EC 1.1.1.100
   3 oxo myristoyl ACPs + NADPH + H+ → NADP + R 3 hydroxymyristoyl ACPs  (plastid)

22. RXN-9537:3-hydroxyoctanoyl-[acyl-carrier protein] dehydratase, EC 4.2.1.59
   R 3 hydroxymyristoyl ACPs → Tetradec 2 enoyl ACPs + H2O  (plastid)

23. RXN-9662:Enoyl-[acyl-carrier protein] reductase (NADPH, B-specific), EC 1.3.1.9
   Tetradec 2 enoyl ACPs + NADH + H+ → Myristoyl_ACPs + NAD  (plastid)

24. RXN-9539:3-oxoacyl-[acyl-carrier protein] synthase, EC 2.3.1.41
   Myristoyl_ACPs + MALONYL_ACP + H+ → ACP + CARBON-DIOXIDE + 3 oxo palmitoyl ACPs  (plastid)

25. RXN-9540:3-oxoacyl-[acyl-carrier protein] reductase, EC 1.1.1.100
   NADPH + 3 oxo palmitoyl ACPs + H+ → NADP + R 3 Hydroxypalmitoyl ACPs  (plastid)

26. 4.2.1.61-RXN:a 3-hydroxypalmitoyl-[acyl-carrier protein] dehydratase
   R 3 Hydroxypalmitoyl ACPs → H2O + 2 Hexadecenoyl ACPs  (plastid)

27. RXN-9663:Enoyl-[acyl-carrier protein] reductase (NADPH, B-specific), EC 1.3.1.9
   NADH + 2 Hexadecenoyl ACPs + H+ → Palmitoyl_ACPs + NAD  (plastid)

28. RXN-9549:NIL, EC 3.1.2.14
   Palmitoyl_ACPs + H2O → ACP + Palmitate + H+  (plastid)

29. RXN-9632:3-ketoacyl-[acp] synthase, EC 2.3.1.41
   Palmitoyl_ACPs + MALONYL-COA + H+ → CARBON-DIOXIDE + 3-oxo-stearoyl-ACPs + CO-A  (plastid)

30. RXN-9633:3-oxoacyl-[acyl-carrier-protein] reductase, EC 1.1.1.100
   NADPH + 3-oxo-stearoyl-ACPs + H+ → NADP + R-3-hydroxystearoyl-ACPs  (plastid)

31. RXN-9634:3-hydroxyacyl-[acyl-carrier-protein] dehydratase, EC 4.2.1.59
   R-3-hydroxystearoyl-ACPs → H2O + Octadec-2-enoyl-ACPs  (plastid)

32. RXN-9635:Octadec-2-enoyl-ACP reductase [NADH], EC 1.3.1.9
   NADH + Octadec-2-enoyl-ACPs + H+ → Stearoyl-ACPs + NAD  (plastid)

33. RXN-9548:stearoyl ACP hydrolase, EC 3.1.2.14
   H2O + Stearoyl-ACPs → ACP + STEARIC-ACID + H+  (plastid)

34. RXN-7903:stearoyl-ACP desaturase
   2 Reduced_ferredoxins + OXYGEN-MOLECULE + Stearoyl-ACPs + 2 H+ → Oleoyl-ACPs + 2 H2O + 2 Oxidized_ferredoxins  (plastid)

35. 3.1.2.14-RXN:Oleoyl-ACP hydrolase
   Oleoyl-ACPs + H2O → ACP + OLEATE-CPD + H+  (plastid)

36. Oleoyl-ACP desaturase
   Oleoyl-ACPs + 2 Reduced_ferredoxins + OXYGEN-MOLECULE + 2 H+ → Octadecadienoyl-ACP + 2 Oxidized_ferredoxins + 2 H2O  (plastid)

37. Octadecadienoyl-ACP hydrolase, EC 3.1.2.14
   H2O + Octadecadienoyl-ACP → ACP + Octadecadienoate + H+  (plastid)

38. Octadecadienoyl-ACP desaturase
   Octadecadienoyl-ACP + 2 Reduced_ferredoxins + OXYGEN-MOLECULE + 2 H+ → Octadecatrienoyl-ACP + 2 H2O + 2 Oxidized_ferredoxins  (plastid)

39. Octadecatrienoyl-ACP hydrolase, EC 3.1.2.14
   Octadecatrienoyl-ACP + H2O + H+ → LINOLENIC_ACID + ACP  (plastid)

40. RXN1G-368:3-ketoacyl-[acp] synthase, EC 2.3.1.41
   MALONYL-COA + Stearoyl-ACPs + H+ → CARBON-DIOXIDE + 3-oxo-arachidoyl-ACPs + CO-A  (plastid)

41. RXN1G-349:3-oxoacyl-[acyl-carrier-protein] reductase, EC 1.1.1.100
   NADPH + 3-oxo-arachidoyl-ACPs + H+ → NADP + R-3-hydroxyarachidoyl-ACPs  (plastid)

42. RXN1G-320:3-hydroxyacyl-[acyl-carrier-protein] dehydratase, EC 4.2.1.59
   R-3-hydroxyarachidoyl-ACPs → H2O + trans-delta2-arachidoyl-ACPs  (plastid)

43. RXN1G-395:Trans-delta-2-arachidoyl ACP reductase [NADH], EC 1.3.1.9
   trans-delta2-arachidoyl-ACPs + NADH + H+ → NAD + Arachidoyl-ACPs  (plastid)

44. RXN1G-445:3-ketoacyl-[acp] synthase, EC 2.3.1.41
   MALONYL-COA + Arachidoyl-ACPs + H+ → CARBON-DIOXIDE + CO-A + 3-oxo-behenoyl-ACPs  (plastid)

45. RXN1G-469:3-oxoacyl-[acyl-carrier-protein] reductase, EC 1.1.1.100
   NADPH + 3-oxo-behenoyl-ACPs + H+ → R-3-hydroxybehenoyl-ACPs + NADP  (plastid)

46. RXN1G-363:3-hydroxyacyl-[acyl-carrier-protein] dehydratase, EC 4.2.1.59
   R-3-hydroxybehenoyl-ACPs → trans-delta2-behenoyl-ACPs + H2O  (plastid)

47. RXN1G-488:Trans-delta-2-behenoyl ACP reductase [NADH], EC 1.3.1.9
   trans-delta2-behenoyl-ACPs + NADH + H+ → NAD + Behenoyl-ACPs  (plastid)

48. docosanoate biosynthesis, EC 3.1.2.14
   Behenoyl-ACPs + H2O → ACP + DOCOSANOATE + H+  (plastid)

49. arachidate biosynthesis, EC 3.1.2.14
   Arachidoyl-ACPs + H2O → ACP + ARACHIDIC_ACID + H+  (plastid)

50. Arachidoyl-ACP desaturase
   2 Reduced_ferredoxins + Arachidoyl-ACPs + OXYGEN-MOLECULE + 2 H+ → 2 H2O + 2 Oxidized_ferredoxins + Eicosenoyl-ACP  (plastid)

51. gadoleic acid biosynthesis, EC 3.1.2.14
   H2O + Eicosenoyl-ACP → ACP + CPD-16709 + H+  (plastid)

52. RXN-8389:palmitoyl-ACP desaturase, EC 1.14.19.2
   Palmitoyl_ACPs + 2 Reduced_ferredoxins + OXYGEN-MOLECULE + 2 H+ → 2 H2O + Palmitoleoyl-ACP + 2 Oxidized_ferredoxins  (plastid)

53. hexadecenoate_biosynthesis_p, EC 3.1.2.14
   H2O + Palmitoleoyl-ACP → ACP + CPD-9245 + H+  (plastid)

54. palmitoleoyl-ACP desaturase
   2 Reduced_ferredoxins + OXYGEN-MOLECULE + Palmitoleoyl-ACP + 2 H+ → 2 H2O + 2 Oxidized_ferredoxins + hexadecadienoate ACP  (plastid)

55. hexadecadienoate biosynthesis, EC 3.1.2.14
   H2O + hexadecadienoate ACP → ACP + CPD-17412 + H+  (plastid)

56. hexadecadienoate ACP desaturase
   2 Reduced_ferredoxins + hexadecadienoate ACP + OXYGEN-MOLECULE + 2 H+ → hexadecatrienoate ACP + 2 Oxidized_ferredoxins + 2 H2O  (plastid)

57. hexadecatrienoate biosynthesis, EC 3.1.2.14
   H2O + hexadecatrienoate ACP → ACP + CPD-17291 + H+  (plastid)

58. GLUC1PURIDYLTRANS-RXN:UTP--glucose-1-phosphate uridylyltransferase, EC 2.7.7.9
   GLC-1-P + UTP ⇌ UDP_GLUCOSE + PPi  (plastid)

59. RXN-1223:UDP-sulfoquinovose synthase, EC 3.13.1.1
   UDP_GLUCOSE + Sulfite + H+ → H2O + UDP-SULFOQUINOVOSE  (plastid)

60. RXN-1224:UDP-sulfoquinovose synthase, EC 2.4.1.-
   1,2-Diacyl-sn-glycerol + UDP-SULFOQUINOVOSE → SULFOQUINOVOSYLDIACYLGLYCEROL + UDP + 2 H+  (plastid)